De Novo Triacylglycerol Biosynthesis TG(10:0/18:0/i-13:0) (SMP0108666, PW109708)

Organism: Bos taurus
Category: Metabolic
Propagated by homology from PW032725

Description:
A triglyceride (TG, triacylglycerol, TAG, or triacylglyceride) is an ester derived from glycerol and three fatty acids. Triglycerides are the main constituents of body fat in humans and other animals, as well as vegetable fat. They are also present in the blood to enable the bidirectional transference of adipose fat and blood glucose from the liver, and are a major component of human skin oils (Wikipedia). De novo biosynthesis of triglycerides is also known as the phosphatidic acid pathway, and it is mainly associated with the liver and adipose tissue. All membrane-localized enzymes are coloured dark green in the image. First, dihydroxyacetone phosphate (or glycerone phosphate) from glycolysis is used by the cytosolic enzyme glycerol-3-phosphate dehydrogenase [NAD(+)] to synthesize sn-glycerol 3-phosphate. Second, the mitochondrial outer membrane enzyme glycerol-3-phosphate acyltransferase esterifies an acyl-group to the sn-1 position of sn-glycerol 3-phosphate to form 1-acyl-sn-glycerol 3-phosphate (lysophosphatidic acid or LPA). The next three steps are localized to the endoplasmic reticulum membrane. The enzyme 1-acyl-sn-glycerol-3-phosphate acyltransferase converts LPA into phosphatidic acid (1,2-diacyl-sn-glycerol 3-phosphate) by esterifying an acyl-group to the sn-2 position of the glycerol backbone. Next, magnesium-dependent phosphatidate phosphatase catalyzes the conversion of phosphatidic acid into diacylglycerol. Last, the enzyme diacylglycerol O-acyltransferase synthesizes triacylglycerol from diacylglycerol and a fatty acyl-CoA.

Reactions:
1. NADH + Dihydroxyacetone phosphate + Hydrogen Ion => NAD + Glycerol 3-phosphate; catalysed by Glycerol-3-phosphate dehydrogenase [NAD(+)], cytoplasmic (GPD1)
2. Decanoyl-CoA + Glycerol 3-phosphate => Coenzyme A + LPA(10:0/0:0); catalysed by Dihydroxyacetone phosphate acyltransferase (GNPAT)
3. Transport: LPA(10:0/0:0) [Mitochondrial Outer Membrane] => LPA(10:0/0:0) [Endoplasmic Reticulum Membrane]
4. Stearoyl-CoA + LPA(10:0/0:0) => Coenzyme A + PA(10:0/18:0); catalysed by 1-acyl-sn-glycerol-3-phosphate acyltransferase alpha (AGPAT1)
5. Water + PA(10:0/18:0) => DG(10:0/18:0/0:0) + Phosphate; catalysed by Lipin 1 (LPIN1)
6. DG(10:0/18:0/0:0) + Isotridecanoyl-CoA => Coenzyme A + TG(10:0/18:0/i-13:0); catalysed by Diacylglycerol O-acyltransferase 1 (DGAT1)

Linked pathways:
Glycolysis via Dihydroxyacetone phosphate

Proteins:
Glycerol-3-phosphate dehydrogenase [NAD(+)], cytoplasmic (GPD1, Q5EA88); Dihydroxyacetone phosphate acyltransferase (GNPAT, A4IF87); Lipin 1 (LPIN1, E1BPE8); Diacylglycerol O-acyltransferase 1 (DGAT1, Q8MK44); 1-acyl-sn-glycerol-3-phosphate acyltransferase alpha (AGPAT1, Q95JH2)

Metabolites:
Coenzyme A; DG(10:0/18:0/0:0); Decanoyl-CoA; Dihydroxyacetone phosphate; Glycerol 3-phosphate; Hydrogen Ion; Isotridecanoyl-CoA; LPA(10:0/0:0); NAD; NADH; PA(10:0/18:0); Phosphate; Stearoyl-CoA; TG(10:0/18:0/i-13:0); Water

References:
PMID 8944226